GCF_009874195.1 (pascalaldo/bigg_models_data): Amino acids and related molecules
Organism: an organism or community that the file does not name
7 reactions and 7 genes.
The model file names no subsystems; reactions are grouped by the subsystem or pathway that their identifiers have in BiGG, VMH, KEGG or MetaCyc, so a group may be only a fragment of its pathway.

1. D alanyl aminopeptidase, EC 3.4.13.22
   D-Alanyl-D-alanine + H2O -> 2 D-Alanine  (extracellular space)
   Genes: CLOINNGCF_009874195_04280

2. Imidazole glycerol 3 phosphate synthase, EC 2.4.2.-, 4.1.3.-
   L-Glutamine + 5-[(5-phospho-1-deoxyribulos-1-ylamino)methylideneamino]-1-(5-phosphoribosyl)imidazole-4-carboxamide -> 5-Amino-1-(5-Phospho-D-ribosyl)imidazole-4-carboxamide + D-erythro-1-(Imidazol-4-yl)glycerol 3-phosphate + L-Glutamate + H+  (cytosol)
   Genes: CLOINNGCF_009874195_02155

3. Imidazoleglycerol phosphate dehydratase, EC 4.2.1.19
   D-erythro-1-(Imidazol-4-yl)glycerol 3-phosphate -> H2O + 3-(Imidazol-4-yl)-2-oxopropyl phosphate  (cytosol)
   Genes: CLOINNGCF_009874195_02140

4. Histidinol phosphate transaminase, EC 2.6.1.9
   L-Glutamate + 3-(Imidazol-4-yl)-2-oxopropyl phosphate <-> 2-Oxoglutarate + L-Histidinol phosphate  (cytosol)
   Genes: CLOINNGCF_009874195_02145

5. Ornithine carbamoyltransferase, EC 2.1.3.3
   Carbamoyl phosphate + L Ornithine <-> L-Citrulline + H+ + Phosphate  (cytosol)
   Genes: CLOINNGCF_009874195_20140

6. L methionine S oxide reductase  trdrd, EC 1.8.4.13, 1.8.4.14
   L Methionine S oxide + Reduced thioredoxin -> H2O + L-Methionine + Oxidized thioredoxin  (cytosol)
   Genes: CLOINNGCF_009874195_18490 or CLOINNGCF_009874195_22000

7. L methionine S oxide reductase  H2O2
   Hydrogen peroxide + L-Methionine -> H2O + L Methionine S oxide  (cytosol)
   Genes: CLOINNGCF_009874195_22000

Genes: CLOINNGCF_009874195_04280, CLOINNGCF_009874195_02145, CLOINNGCF_009874195_02155, CLOINNGCF_009874195_02140, CLOINNGCF_009874195_18490, CLOINNGCF_009874195_22000, CLOINNGCF_009874195_20140